MetaCyc:gluconeogenesis I in an organism or community that the file does not name
Subsystem of Model Exported from COBRA Toolbox (emilpaulitz/PCM), a genome-scale metabolic model of an organism or community that the file does not name. It holds 11 reactions and 26 genes.

- NADP+ + Malate → NADPH + CO2, carbon dioxide + Pyruvate in the chloroplast. (S)-Malate:NADP+ oxidoreductase(oxaloacetate-decarboxylating) (EC 1.1.1.40), encoded by lcl_NC_053043.1_prot_XP_013465511.1_4615 or lcl_NC_053044.1_prot_XP_013462050.1_5514 or lcl_NC_053049.1_prot_XP_003627038.2_511.
- H2O, water + Adenosine 5-triphosphate + Pyruvate → Orthophosphate + Adenosine 5-monophosphate + Phosphoenolpyruvate + 2 H+, proton in the chloroplast. ATP:pyruvate,water phosphotransferase (EC 2.7.9.2), encoded by GRMZM2G412611_T01.CDS. Evidence and GPR from Uniprot or BRENDA
- 2-Phosphoglycerate ⇌ H2O, water + Phosphoenolpyruvate in the chloroplast. 2-phospho-D-glycerate hydro-lyase (phosphoenolpyruvate-forming) (EC 4.2.1.11), encoded by LOC25486813 or lcl_NC_053043.1_prot_XP_013463993.1_2615.
- H2O, water + Fructose 1,6-bisphosphate → Orthophosphate + 2 H+, proton + D-Fructose 6-phosphate in the chloroplast. D-Fructose-1,6-bisphosphate 1-phosphohydrolase (EC 3.1.3.11), encoded by LOC25498664 or lcl_NC_053048.1_prot_XP_013449051.1_1978.
- NAD+ + Malate ⇌ NADH + Oxaloacetate + H+, proton in the chloroplast. (S)-malate:NAD+ oxidoreductase (EC 1.1.1.37), encoded by LOC120580136.
- NAD+ + Orthophosphate + Glyceraldehyde 3-phosphate ⇌ NADH + H+, proton + 3-Phospho-D-glyceroyl phosphate in the chloroplast. D-glyceraldehyde-3-phosphate:NAD+ oxidoreductase (phosphorylating) (EC 1.2.1.12, 1.2.1.59), encoded by LOC11425454.
- Fructose 1,6-bisphosphate ⇌ 4 H+, proton + Dihydroxyacetone phosphate + Glyceraldehyde 3-phosphate in the chloroplast. D-fructose-1,6-bisphosphate D-glyceraldehyde-3-phosphate-lyase (glycerone-phosphate-forming) (EC 4.1.2.13), encoded by LOC11445395 or LOC25485453 or LOC25492390 or lcl_NC_053042.1_prot_XP_013470121.1_5684 or lcl_NC_053045.1_prot_XP_003607065.1_2858 or lcl_NC_053045.1_prot_XP_013455946.2_2189.
- Glyceraldehyde 3-phosphate ⇌ Dihydroxyacetone phosphate in the chloroplast. D-glyceraldehyde-3-phosphate aldose-ketose-isomerase (EC 5.3.1.1), encoded by LOC25499344 or lcl_NC_053048.1_prot_XP_013450029.1_4142.
- Adenosine 5-triphosphate + 3-Phosphoglycerate ⇌ Adenosine 5-diphosphate + 3-Phospho-D-glyceroyl phosphate in the chloroplast. ATP:3-phospho-D-glycerate 1-phosphotransferase (EC 2.7.2.3), encoded by LOC11421966 or lcl_NC_053043.1_prot_XP_003596091.1_2852 or lcl_NC_053043.1_prot_XP_003596092.1_2853 or lcl_NC_053043.1_prot_XP_003596093.1_2854.
- alpha-D-Glucose 6-phosphate ⇌ D-Fructose 6-phosphate in the chloroplast. alpha-D-Glucose 6-phosphate ketol-isomerase (EC 5.3.1.9), encoded by LOC11426025 or lcl_NC_053046.1_prot_XP_003615260.2_2933.
- 2-Phosphoglycerate ⇌ 3-Phosphoglycerate in the chloroplast. D-phosphoglycerate 2,3-phosphomutase (EC 5.4.2.11, 5.4.2.12), encoded by LOC25489422 or lcl_NC_053044.1_prot_XP_013460855.1_3040.